Cardiolipin Biosynthesis CL(14:0/15:0/a-15:0/16:0) (SMP0273887)

Organism: Mus musculus
Category: Metabolite Pathway / Metabolic

Summary
Cardiolipin (CL) is an important component of the inner mitochondrial membrane where it constitutes about 20% of the total lipid composition. It is essential for the optimal function of numerous enzymes that are involved in mitochondrial energy metabolism (Wikipedia). Cardiolipin biosynthesis occurs mainly in the mitochondria, but there also exists an alternative synthesis route for CDP-diacylglycerol that takes place in the endoplasmic reticulum. This second route may supplement this pathway. All membrane-localized enzymes are coloured dark green in the image. First, dihydroxyacetone phosphate (or glycerone phosphate) from glycolysis is used by the cytosolic enzyme glycerol-3-phosphate dehydrogenase [NAD(+)] to synthesize sn-glycerol 3-phosphate. Second, the mitochondrial outer membrane enzyme glycerol-3-phosphate acyltransferase esterifies an acyl-group to the sn-1 position of sn-glycerol 3-phosphate to form 1-acyl-sn-glycerol 3-phosphate (lysophosphatidic acid or LPA). Third, the enzyme 1-acyl-sn-glycerol-3-phosphate acyltransferase converts LPA into phosphatidic acid (PA or 1,2-diacyl-sn-glycerol 3-phosphate) by esterifying an acyl-group to the sn-2 position of the glycerol backbone. PA is then transferred to the inner mitochondrial membrane to continue cardiolipin synthesis. Fourth, magnesium-dependent phosphatidate cytidylyltransferase catalyzes the conversion of PA into CDP-diacylglycerol. Fifth, CDP-diacylglycerol--glycerol-3-phosphate 3-phosphatidyltransferase synthesizes phosphatidylglycerophosphate (PGP). Sixth, phosphatidylglycerophosphatase and protein-tyrosine phosphatase dephosphorylates PGP to form phosphatidylglycerol (PG). Last, cardiolipin synthase catalyzes the synthesis of cardiolipin by transferring a phosphatidyl group from a second CDP-diacylglycerol to PG. It requires a divalent metal cation cofactor.

Proteins
Glycerol-3-phosphate dehydrogenase [NAD(+)], cytoplasmic (Gpd1, P13707); Glycerol-3-phosphate dehydrogenase [NAD(+)], cytoplasmic (Gpd1, Q5DTS5); 1-Acyl-sn-glycerol-3-phosphate acyltransferase epsilon (Agpat5, Q9D1E8); 1-acyl-sn-glycerol-3-phosphate acyltransferase epsilon (Agpat5, Q8CGN6); Phosphatidate cytidylyltransferase 2 (Cds2, Q99L43); Phosphatidate cytidylyltransferase 2 (Cds2, Q6NSU1); CDP-diacylglycerol--glycerol-3-phosphate 3-phosphatidyltransferase, mitochondrial (Pgs1, Q8BHF7); CDP-diacylglycerol--glycerol-3-phosphate 3-phosphatidyltransferase, mitochondrial (Pgs1, Q8R4R7); Phosphatidylglycerophosphatase and protein-tyrosine phosphatase 1 (Ptpmt1, Q66GT5); Phosphatidylglycerophosphatase and protein-tyrosine phosphatase 1 (Ptpmt1, Q9D622); Glycerol-3-phosphate acyltransferase; Cardiolipin synthase

Genes in the diagram
Gpam, Crls1

Metabolites
CDP-DG(14:0/15:0); Coenzyme A; Cytidine monophosphate; Cytidine triphosphate; Dihydroxyacetone phosphate; Glycerol 3-phosphate; Hydrogen Ion; LysoPA(14:0/0:0); NAD; NADH; PA(14:0/15:0); Pentadecanoyl-CoA; PG(16:0/16:0); PGP(14:0/15:0); Phosphate; Pyrophosphate; Tetradecanoyl-CoA ; Water

Reactions among these elements
1. Dihydroxyacetone phosphate + NADH => Glycerol 3-phosphate + NAD; enzyme: Glycerol-3-phosphate dehydrogenase [NAD(+)], cytoplasmic (Gpd1)
2. CDP-DG(14:0/15:0) + Glycerol 3-phosphate => PGP(14:0/15:0) + Cytidine monophosphate; enzyme: CDP-diacylglycerol--glycerol-3-phosphate 3-phosphatidyltransferase, mitochondrial
3. Tetradecanoyl-CoA  + Glycerol 3-phosphate => Coenzyme A + LysoPA(14:0/0:0); enzyme: Glycerol-3-phosphate acyltransferase (Gpam), glycerol-3-phosphate acyltransferase
4. LysoPA(14:0/0:0) + Pentadecanoyl-CoA => Coenzyme A + PA(14:0/15:0); enzyme: 1-Acyl-sn-glycerol-3-phosphate acyltransferase epsilon

References
PMID 3027100, PMID 3755721, PMID 3015943, PMID 1721057, PMID 16682971, PMID 16141072